Veillonella sp. 6_1_27 (cgj-tang/MAMBO_MCMC_run): Tyrosine, Tryptophan, and Phenylalanine Metabolism
Organism: Veillonella sp.
18 reactions and 20 genes.
The model file names no subsystems; reactions are grouped by the subsystem or pathway that their identifiers have in BiGG, VMH, KEGG or MetaCyc, so a group may be only a fragment of its pathway.

1. amidase (AMID2), EC 3.5.1.4
   Water + 2-Phenylacetamide → Ammonium + phenylacetate  (cytosol)
   Genes: 0000000.0.peg.1423 [g82]

2. 3-deoxy-D-arabino-heptulosonate 7-phosphate synthetase (DDPA), EC 4.1.2.15
   D-Erythrose 4-phosphate + Water + Phosphoenolpyruvate → 2-Dehydro-3-deoxy-D-arabino-heptonate 7-phosphate + hydrogenphosphate  (cytosol)
   Genes: 0000000.0.peg.1101 [g169]

3. 3-dehydroquinate synthase (DHQS), EC 4.2.3.4
   2-Dehydro-3-deoxy-D-arabino-heptonate 7-phosphate → 3-Dehydroquinate + hydrogenphosphate  (cytosol)
   Genes: 0000000.0.peg.1100 [g187]

4. 3-dehydroquinate dehydratase, irreversible (DHQTi), EC 4.2.1.10
   3-Dehydroquinate → 3-Dehydroshikimate + Water  (cytosol)
   Genes: 0000000.0.peg.1094 [g188]

5. shikimate dehydrogenase (SHK3Dr), EC 1.1.1.25
   3-Dehydroshikimate + proton + Nicotinamide adenine dinucleotide phosphate - reduced ⇌ Nicotinamide adenine dinucleotide phosphate + Shikimate  (cytosol)
   Genes: 0000000.0.peg.1096 [g476]

6. shikimate kinase (SHKK), EC 2.7.1.71
   ATP + Shikimate → ADP + proton + Shikimate 5-phosphate  (cytosol)
   Genes: 450749.3.peg.1096 [g477] or 450749.3.peg.178 [g133]

7. 3-phosphoshikimate 1-carboxyvinyltransferase (PSCVT), EC 2.5.1.19
   Phosphoenolpyruvate + Shikimate 5-phosphate ⇌ 5-O-(1-Carboxyvinyl)-3-phosphoshikimate + hydrogenphosphate  (cytosol)
   Genes: 450749.3.peg.1099 [g451]

8. chorismate synthase (CHORS), EC 4.2.3.5
   5-O-(1-Carboxyvinyl)-3-phosphoshikimate → chorismate + hydrogenphosphate  (cytosol)
   Genes: 450749.3.peg.1098 [g134]

9. anthranilate synthase (ANS), EC 4.1.3.27
   chorismate + L-glutamine → anthranilate + L-glutamate(1-) + proton + pyruvate  (cytosol)
   Genes: 450749.3.peg.1643 [g86] and 450749.3.peg.1644 [g87]

10. anthranilate phosphoribosyltransferase (ANPRT), EC 2.4.2.18
   anthranilate + 5-Phospho-alpha-D-ribose 1-diphosphate → Diphosphate + N-(5-Phospho-D-ribosyl)anthranilate  (cytosol)
   Genes: 450749.3.peg.1642 [g85]

11. phenylalanine transaminase (PHETA1), EC 2.6.1.58
   2-Oxoglutarate + L-phenylalanine ⇌ L-glutamate(1-) + keto-phenylpyruvate  (cytosol)
   Genes: 0000000.0.peg.1672 [g428] or 0000000.0.peg.484 [g208]

12. tyrosine transaminase (TYRTA), EC 2.6.1.5
   2-Oxoglutarate + L-tyrosine ⇌ 3-(4-hydroxyphenyl)pyruvate + L-glutamate(1-)  (cytosol)
   Genes: 0000000.0.peg.1672 [g428] or 0000000.0.peg.484 [g208]

13. chorismate mutase (CHORM), EC 5.4.99.5
   chorismate → Prephenate  (cytosol)
   Genes: 450749.3.peg.1097 [g132] or 450749.3.peg.178 [g133]

14. prephenate dehydrogenase (PPND), EC 1.3.1.12
   Nicotinamide adenine dinucleotide + Prephenate → 3-(4-hydroxyphenyl)pyruvate + carbon dioxide + Nicotinamide adenine dinucleotide - reduced  (cytosol)
   Genes: 450749.3.peg.1275 [g339]

15. PrephenateNADP+ oxidoreductase(decarboxylating) (PPND2), EC 1.3.1.13
   Nicotinamide adenine dinucleotide phosphate + Prephenate → 3-(4-hydroxyphenyl)pyruvate + carbon dioxide + Nicotinamide adenine dinucleotide phosphate - reduced  (cytosol)
   Genes: 0000000.0.peg.1275 [g438]

16. prephenate dehydratase (PPNDH), EC 4.2.1.51
   proton + Prephenate → carbon dioxide + Water + keto-phenylpyruvate  (cytosol)
   Genes: 450749.3.peg.1097 [g132]

17. indole-3-glycerol-phosphate synthase (IGPS), EC 4.1.1.48
   1-(2-Carboxyphenylamino)-1-deoxy-D-ribulose 5-phosphate + proton → C-(3-Indolyl)-glycerol 3-phosphate + carbon dioxide + Water  (cytosol)
   Genes: 450749.3.peg.1641 [g308]

18. tryptophan synthase (indoleglycerol phosphate) (TRPS1), EC 4.2.1.20
   C-(3-Indolyl)-glycerol 3-phosphate + L-serine → Glyceraldehyde 3-phosphate + Water + L-tryptophan  (cytosol)
   Genes: 450749.3.peg.1639 [g508] and 450749.3.peg.1640 [g509]